# Steroid degradation - Pseudomonas aeruginosa PA1R
KEGG pathway paer00984
Organism: Pseudomonas aeruginosa PA1R (Prokaryotes > Bacteria > other Gammaproteobacteria > Pseudomonas)
Projected from a reference pathway through KEGG orthologs, so not all of it need apply to this organism.
Class: Metabolism > Xenobiotics biodegradation and metabolism

## Reactions
* 3-[(3aS,4S,5R,7aS)-5-Hydroxy-7a-methyl-1-oxooctahydro-1H-inden-4-yl]-3-oxopropanoyl-CoA => Acetyl-CoA + (3aS,4S,5R,7aS)-5-Hydroxy-7a-methyl-1-oxooctahydro-1H-indene-4-carboxyl-CoA. 3-[(3aS,4S,5R,7aS)-5-Hydroxy-7a-methyl-1-oxooctahydro-1H-inden-4-yl]-3-oxopropanoyl-CoA + CoA <=> (3aS,4S,5R,7aS)-5-Hydroxy-7a-methyl-1-oxooctahydro-1H-indene-4-carboxyl-CoA + Acetyl-CoA (R13479, EC 2.3.1.16). Catalysed by acetyl-CoA acyltransferase: PA1R_gp0771, PA1R_gp0846, PA1R_gp1295.
* 9-Carboxy-6-methyl-3,7-dioxononanoyl-CoA => Acetyl-CoA + 7-Carboxy-4-methyl-5-oxoheptanoyl-CoA. 9-Carboxy-6-methyl-3,7-dioxononanoyl-CoA + CoA <=> 7-Carboxy-4-methyl-5-oxoheptanoyl-CoA + Acetyl-CoA (R13483, EC 2.3.1.16). Catalysed by acetyl-CoA acyltransferase: PA1R_gp0771, PA1R_gp0846, PA1R_gp1295.
* (25R)-3-Oxocholest-4-en-26-oyl-CoA <=> (25S)-3-Oxocholest-4-en-26-oyl-CoA (R13462, EC 5.1.99.4). Catalysed by alpha-methylacyl-CoA racemase: PA1R_gp4798.
* 3,24-Dioxocholest-4-en-26-oyl-CoA => Propanoyl-CoA + 3-Oxochol-4-en-24-oyl-CoA. 3,24-Dioxocholest-4-en-26-oyl-CoA + CoA <=> 3-Oxochol-4-en-24-oyl-CoA + Propanoyl-CoA (R13467, EC 2.3.1.16). Catalysed by acetyl-CoA acyltransferase: PA1R_gp0771, PA1R_gp0846, PA1R_gp1295.
* 3,22-Dioxochol-4-en-24-oyl-CoA => Acetyl-CoA + 3-Oxopregnene-20-carboxyl-CoA. 3,22-Dioxochol-4-en-24-oyl-CoA + CoA <=> 3-Oxopregnene-20-carboxyl-CoA + Acetyl-CoA (R13471, EC 2.3.1.16). Catalysed by acetyl-CoA acyltransferase: PA1R_gp0771, PA1R_gp0846, PA1R_gp1295.
